Cardiolipin Biosynthesis CL(10:0/19:0/20:0/i-22:0) (SMP0178888)

Organism: Homo sapiens
Category: Metabolite Pathway / Metabolic

Summary:
Cardiolipin (CL) is an important component of the inner mitochondrial membrane where it constitutes about 20% of the total lipid composition. It is essential for the optimal function of numerous enzymes that are involved in mitochondrial energy metabolism (Wikipedia). Cardiolipin biosynthesis occurs mainly in the mitochondria, but there also exists an alternative synthesis route for CDP-diacylglycerol that takes place in the endoplasmic reticulum. This second route may supplement this pathway. All membrane-localized enzymes are coloured dark green in the image. First, dihydroxyacetone phosphate (or glycerone phosphate) from glycolysis is used by the cytosolic enzyme glycerol-3-phosphate dehydrogenase [NAD(+)] to synthesize sn-glycerol 3-phosphate. Second, the mitochondrial outer membrane enzyme glycerol-3-phosphate acyltransferase esterifies an acyl-group to the sn-1 position of sn-glycerol 3-phosphate to form 1-acyl-sn-glycerol 3-phosphate (lysophosphatidic acid or LPA). Third, the enzyme 1-acyl-sn-glycerol-3-phosphate acyltransferase converts LPA into phosphatidic acid (PA or 1,2-diacyl-sn-glycerol 3-phosphate) by esterifying an acyl-group to the sn-2 position of the glycerol backbone. PA is then transferred to the inner mitochondrial membrane to continue cardiolipin synthesis. Fourth, magnesium-dependent phosphatidate cytidylyltransferase catalyzes the conversion of PA into CDP-diacylglycerol. Fifth, CDP-diacylglycerol--glycerol-3-phosphate 3-phosphatidyltransferase synthesizes phosphatidylglycerophosphate (PGP). Sixth, phosphatidylglycerophosphatase and protein-tyrosine phosphatase dephosphorylates PGP to form phosphatidylglycerol (PG). Last, cardiolipin synthase catalyzes the synthesis of cardiolipin by transferring a phosphatidyl group from a second CDP-diacylglycerol to PG. It requires a divalent metal cation cofactor.

References:
PMID 16678169, PMID 21173190, PMID 22409430, PMID 18238778, PMID 16460752, PMID 24549054, PMID 7772607, PMID 14702039, PMID 17974005